iB21_1397 (pascalaldo/bigg_models_data): Glycerophospholipid Metabolism (part 1 of 2)
Organism: an organism or community that the file does not name
246 reactions and 24 genes.

1. acyl-(acyl carrier protein):phosphate acyltransferase (C12:0)
   Dodecanoyl-ACP (n-C12:0ACP) + H+ + Phosphate => acyl carrier protein + Dodecanoly-phosphate (n-C12:0)  (cytosol)
   Genes: B21_01098 and B21_01094

2. acyl-phosphate:glycerol-3-phosphate acyltransferase (C12:0)
   Glycerol 3-phosphate + Dodecanoly-phosphate (n-C12:0) => 1-dodecanoyl-sn-glycerol 3-phosphate + H+ + Phosphate  (cytosol)
   Genes: B21_02879

3. 1-tetradecanoyl-sn-glycerol 3-phosphate O-acyltransferase (n-C12:0), EC 2.3.1.51
   1-dodecanoyl-sn-glycerol 3-phosphate + Dodecanoyl-ACP (n-C12:0ACP) => acyl carrier protein + 1,2-didodecanoyl-sn-glycerol 3-phosphate  (cytosol)
   Genes: B21_02840

4. CDP-diacylglycerol synthetase (n-C12:0), EC 2.7.7.41
   CTP + H+ + 1,2-didodecanoyl-sn-glycerol 3-phosphate => CDP-1,2-didodecanoylglycerol + Diphosphate  (cytosol)
   Genes: B21_00172

5. CDP-Diacylglycerol pyrophostatase (n-C12:0), EC 3.6.1.26
   H2O + CDP-1,2-didodecanoylglycerol => CMP + 2 H+ + 1,2-didodecanoyl-sn-glycerol 3-phosphate  (cytosol)
   Genes: B21_03752

6. Phosphatidate phosphatase (n-C12:0)
   1,2-didodecanoyl-sn-glycerol 3-phosphate + H2O => 1,2-Diacyl-sn-glycerol (didodecanoyl, n-C12:0) + Phosphate  (cytosol)
   Genes: B21_01266

7. diacylglycerol kinase (n-C12:0)
   ATP + 1,2-Diacyl-sn-glycerol (didodecanoyl, n-C12:0) => H+ + ADP + 1,2-didodecanoyl-sn-glycerol 3-phosphate  (cytosol)
   Genes: B21_03874

8. Phosphatidylglycerol synthase (n-C12:0), EC 2.7.8.5
   Glycerol 3-phosphate + CDP-1,2-didodecanoylglycerol => CMP + Phosphatidylglycerophosphate (didodecanoyl, n-C12:0) + H+  (cytosol)
   Genes: B21_01866

9. phosphatidylglycerol phosphate phosphatase (n-C14:0), EC 3.1.3.27
   H2O + Phosphatidylglycerophosphate (didodecanoyl, n-C12:0) => Phosphatidylglycerol (didodecanoyl, n-C12:0) + Phosphate  (cytosol)
   Genes: B21_01266 or B21_00370

10. Lysophospholipase L2 (acyltransferase, 2-acyl-glycerophosphoethanolamine, n-C12:0)
   Phosphatidylglycerol (didodecanoyl, n-C12:0) + 2-Acyl-sn-glycero-3-phosphoethanolamine (n-C12:0) => acyl phosphatidylglycerol (n-C12:0) + sn-Glycero-3-phosphoethanolamine  (cytosol)
   Genes: B21_03653

11. Glycerophosphodiester phosphodiesterase (Glycerophosphoethanolamine), EC 3.1.4.2, 3.1.4.46
   H2O + sn-Glycero-3-phosphoethanolamine => Ethanolamine + Glycerol 3-phosphate + H+  (cytosol)
   Genes: B21_03251

12. acyl-phosphate:glycerol-3-phosphate acyltransferase (C14:0)
   Glycerol 3-phosphate + Tetradecanoyl-phosphate (n-C14:0) => 1-tetradecanoyl-sn-glycerol 3-phosphate + H+ + Phosphate  (cytosol)
   Genes: B21_02879

13. 1-tetradecanoyl-sn-glycerol 3-phosphate O-acyltransferase (n-C14:0), EC 2.3.1.51
   1-tetradecanoyl-sn-glycerol 3-phosphate + Myristoyl-ACP (n-C14:0ACP) => acyl carrier protein + 1,2-ditetradecanoyl-sn-glycerol 3-phosphate  (cytosol)
   Genes: B21_02840

14. CDP-diacylglycerol synthetase (n-C14:0), EC 2.7.7.41
   1,2-ditetradecanoyl-sn-glycerol 3-phosphate + CTP + H+ => Diphosphate + CDP-1,2-ditetradecanoylglycerol  (cytosol)
   Genes: B21_00172

15. CDP-Diacylglycerol pyrophostatase (n-C14:0), EC 3.6.1.26
   H2O + CDP-1,2-ditetradecanoylglycerol => CMP + 1,2-ditetradecanoyl-sn-glycerol 3-phosphate + 2 H+  (cytosol)
   Genes: B21_03752

16. Phosphatidate phosphatase (n-C14:0)
   H2O + 1,2-ditetradecanoyl-sn-glycerol 3-phosphate => 1,2-Diacyl-sn-glycerol (ditetradecanoyl, n-C14:0) + Phosphate  (cytosol)
   Genes: B21_01266

17. diacylglycerol kinase (n-C14:0)
   1,2-Diacyl-sn-glycerol (ditetradecanoyl, n-C14:0) + ATP => ADP + 1,2-ditetradecanoyl-sn-glycerol 3-phosphate + H+  (cytosol)
   Genes: B21_03874

18. Phosphatidylglycerol synthase (n-C14:0)
   Glycerol 3-phosphate + CDP-1,2-ditetradecanoylglycerol => CMP + Phosphatidylglycerophosphate (ditetradecanoyl, n-C14:0) + H+  (cytosol)
   Genes: B21_01866

19. phosphatidylglycerol phosphate phosphatase (n-C14:0)
   H2O + Phosphatidylglycerophosphate (ditetradecanoyl, n-C14:0) => Phosphatidylglycerol (ditetradecanoyl, n-C14:0) + Phosphate  (cytosol)
   Genes: B21_01266 or B21_00370

20. Lysophospholipase L2 (acyltransferase, 2-acyl-glycerophosphoethanolamine, n-C14:0)
   Phosphatidylglycerol (ditetradecanoyl, n-C14:0) + 2-Acyl-sn-glycero-3-phosphoethanolamine (n-C14:0) => sn-Glycero-3-phosphoethanolamine + acyl phosphatidylglycerol (n-C14:0)  (cytosol)
   Genes: B21_03653

21. Lysophospholipase L2 (acyltransferase, 2-acyl-glycerophosphoglycerol, n-C14:0)
   2-Acyl-sn-glycero-3-phosphoglycerol (n-C14:0) + Phosphatidylglycerol (ditetradecanoyl, n-C14:0) => acyl phosphatidylglycerol (n-C14:0) + Glycerophosphoglycerol  (cytosol)
   Genes: B21_03653

22. Glycerophosphodiester phosphodiesterase (Glycerophosphoglycerol), EC 3.1.4.46
   H2O + Glycerophosphoglycerol => Glycerol + Glycerol 3-phosphate + H+  (cytosol)
   Genes: B21_03251

23. acyl-phosphate:glycerol-3-phosphate acyltransferase (C14:1)
   Glycerol 3-phosphate + Tetradecanoyl-phosphate (n-C14:1) => 1-tetradec-7-enoyl-sn-glycerol 3-phosphate + H+ + Phosphate  (cytosol)
   Genes: B21_02879

24. 1-tetradec-7-enoyl-sn-glycerol 3-phosphate O-acyltransferase (n-C14:1), EC 2.3.1.51
   1-tetradec-7-enoyl-sn-glycerol 3-phosphate + cis-tetradec-7-enoyl-[acyl-carrier protein] (n-C14:1) => 1,2-ditetradec-7-enoyl-sn-glycerol 3-phosphate + acyl carrier protein  (cytosol)
   Genes: B21_02840

25. CDP-diacylglycerol synthetase (n-C14:1), EC 2.7.7.41
   1,2-ditetradec-7-enoyl-sn-glycerol 3-phosphate + CTP + H+ => CDP-1,2-ditetradec-7-enoylglycerol + Diphosphate  (cytosol)
   Genes: B21_00172

26. CDP-Diacylglycerol pyrophostatase (n-C14:1), EC 3.6.1.26
   H2O + CDP-1,2-ditetradec-7-enoylglycerol => CMP + 1,2-ditetradec-7-enoyl-sn-glycerol 3-phosphate + 2 H+  (cytosol)
   Genes: B21_03752

27. Phosphatidate phosphatase (n-C14:1)
   H2O + 1,2-ditetradec-7-enoyl-sn-glycerol 3-phosphate => 1,2-Diacyl-sn-glycerol (ditetradec-7-enoyl, n-C14:1) + Phosphate  (cytosol)
   Genes: B21_01266

28. diacylglycerol kinase (n-C14:1)
   1,2-Diacyl-sn-glycerol (ditetradec-7-enoyl, n-C14:1) + ATP => 1,2-ditetradec-7-enoyl-sn-glycerol 3-phosphate + ADP + H+  (cytosol)
   Genes: B21_03874

29. Phosphatidylglycerol synthase (n-C14:1)
   CDP-1,2-ditetradec-7-enoylglycerol + Glycerol 3-phosphate => CMP + Phosphatidylglycerophosphate (ditetradec-7-enoyl, n-C14:1) + H+  (cytosol)
   Genes: B21_01866

30. phosphatidylglycerol phosphate phosphatase (n-C14:1)
   H2O + Phosphatidylglycerophosphate (ditetradec-7-enoyl, n-C14:1) => Phosphatidylglycerol (ditetradec-7-enoyl, n-C14:1) + Phosphate  (cytosol)
   Genes: B21_01266 or B21_00370

31. Lysophospholipase L2 (acyltransferase, 2-acyl-glycerophosphoethanolamine, n-C14:1)
   2-Acyl-sn-glycero-3-phosphoethanolamine (n-C14:1) + Phosphatidylglycerol (ditetradec-7-enoyl, n-C14:1) => acyl phosphatidylglycerol (n-C14:1) + sn-Glycero-3-phosphoethanolamine  (cytosol)
   Genes: B21_03653

32. Lysophospholipase L2 (acyltransferase, 2-acyl-glycerophosphoglycerol, n-C14:1)
   Phosphatidylglycerol (ditetradec-7-enoyl, n-C14:1) + 2-Acyl-sn-glycero-3-phosphoglycerol (n-C14:1) => acyl phosphatidylglycerol (n-C14:1) + Glycerophosphoglycerol  (cytosol)
   Genes: B21_03653

33. Phosphatidylserine syntase (n-C14:1)
   L-Serine + CDP-1,2-ditetradec-7-enoylglycerol => CMP + phosphatidylserine (ditetradec-7-enoyl, n-C14:1) + H+  (cytosol)
   Genes: B21_02443

34. Phosphatidylserine decarboxylase (n-C14:1)
   phosphatidylserine (ditetradec-7-enoyl, n-C14:1) + H+ => phosphatidylethanolamine (ditetradec-7-enoyl, n-C14:1) + CO2  (cytosol)
   Genes: B21_03992

35. acyl-phosphate:glycerol-3-phosphate acyltransferase (C16:0)
   Hexadecanoyl-phosphate (n-C16:0) + Glycerol 3-phosphate => 1-hexadecanoyl-sn-glycerol 3-phosphate + H+ + Phosphate  (cytosol)
   Genes: B21_02879

36. 1-hexadecanoyl-sn-glycerol 3-phosphate O-acyltransferase (n-C16:0), EC 2.3.1.51
   1-hexadecanoyl-sn-glycerol 3-phosphate + Palmitoyl-ACP (n-C16:0ACP) => acyl carrier protein + 1,2-dihexadecanoyl-sn-glycerol 3-phosphate  (cytosol)
   Genes: B21_02840

37. CDP-diacylglycerol synthetase (n-C16:0), EC 2.7.7.41
   1,2-dihexadecanoyl-sn-glycerol 3-phosphate + CTP + H+ => CDP-1,2-dihexadecanoylglycerol + Diphosphate  (cytosol)
   Genes: B21_00172

38. CDP-Diacylglycerol pyrophostatase (n-C16:0), EC 3.6.1.26
   CDP-1,2-dihexadecanoylglycerol + H2O => CMP + 1,2-dihexadecanoyl-sn-glycerol 3-phosphate + 2 H+  (cytosol)
   Genes: B21_03752

39. Phosphatidate phosphatase (n-C16:0), EC 3.1.3.4
   H2O + 1,2-dihexadecanoyl-sn-glycerol 3-phosphate => 1,2-Diacyl-sn-glycerol (dihexadecanoyl, n-C16:0) + Phosphate  (cytosol)
   Genes: B21_01266

40. diacylglycerol kinase (n-C16:0), EC 2.7.1.107
   ATP + 1,2-Diacyl-sn-glycerol (dihexadecanoyl, n-C16:0) => ADP + 1,2-dihexadecanoyl-sn-glycerol 3-phosphate + H+  (cytosol)
   Genes: B21_03874

41. Phosphatidylglycerol synthase (n-C16:0), EC 2.7.8.5
   CDP-1,2-dihexadecanoylglycerol + Glycerol 3-phosphate => CMP + Phosphatidylglycerophosphate (dihexadecanoyl, n-C16:0) + H+  (cytosol)
   Genes: B21_01866

42. phosphatidylglycerol phosphate phosphatase (n-C16:0), EC 3.1.3.27
   H2O + Phosphatidylglycerophosphate (dihexadecanoyl, n-C16:0) => Phosphatidylglycerol (dihexadecanoyl, n-C16:0) + Phosphate  (cytosol)
   Genes: B21_00370 or B21_01266

43. Lysophospholipase L2 (acyltransferase, 2-acyl-glycerophosphoethanolamine, n-C16:0)
   Phosphatidylglycerol (dihexadecanoyl, n-C16:0) + 2-Acyl-sn-glycero-3-phosphoethanolamine (n-C16:0) => acyl phosphatidylglycerol (n-C16:0) + sn-Glycero-3-phosphoethanolamine  (cytosol)
   Genes: B21_03653

44. Lysophospholipase L2 (acyltransferase, 2-acyl-glycerophosphoglycerol, n-C16:0)
   Phosphatidylglycerol (dihexadecanoyl, n-C16:0) + 2-Acyl-sn-glycero-3-phosphoglycerol (n-C16:0) => Glycerophosphoglycerol + acyl phosphatidylglycerol (n-C16:0)  (cytosol)
   Genes: B21_03653

45. Phosphatidylserine syntase (n-C16:0), EC 2.7.8.8
   CDP-1,2-dihexadecanoylglycerol + L-Serine => phosphatidylserine (dihexadecanoyl, n-C16:0) + H+ + CMP  (cytosol)
   Genes: B21_02443

46. Phosphatidylserine decarboxylase (n-C16:0), EC 4.1.1.65
   phosphatidylserine (dihexadecanoyl, n-C16:0) + H+ => CO2 + phosphatidylethanolamine (dihexadecanoyl, n-C16:0)  (cytosol)
   Genes: B21_03992

47. acyl-phosphate:glycerol-3-phosphate acyltransferase (C16:1)
   Glycerol 3-phosphate + Hexadecanoyl-phosphate (n-C16:1) => 1-hexadec-9-enoyl-sn-glycerol 3-phosphate + H+ + Phosphate  (cytosol)
   Genes: B21_02879

48. 1-hexadec-7-enoyl-sn-glycerol 3-phosphate O-acyltransferase (n-C16:1), EC 2.3.1.51
   1-hexadec-9-enoyl-sn-glycerol 3-phosphate + cis-hexadec-9-enoyl-[acyl-carrier protein] (n-C16:1) => 1,2-dihexadec-9-enoyl-sn-glycerol 3-phosphate + acyl carrier protein  (cytosol)
   Genes: B21_02840

49. CDP-diacylglycerol synthetase (n-C16:1), EC 2.7.7.41
   1,2-dihexadec-9-enoyl-sn-glycerol 3-phosphate + CTP + H+ => CDP-1,2-dihexadec-9-enoylglycerol + Diphosphate  (cytosol)
   Genes: B21_00172

50. CDP-Diacylglycerol pyrophostatase (n-C16:1), EC 3.6.1.26
   H2O + CDP-1,2-dihexadec-9-enoylglycerol => CMP + 1,2-dihexadec-9-enoyl-sn-glycerol 3-phosphate + 2 H+  (cytosol)
   Genes: B21_03752

51. Phosphatidate phosphatase (n-C16:1)
   1,2-dihexadec-9-enoyl-sn-glycerol 3-phosphate + H2O => 1,2-Diacyl-sn-glycerol (dihexadec-9-enoyl, n-C16:1) + Phosphate  (cytosol)
   Genes: B21_01266

52. diacylglycerol kinase (n-C16:1)
   1,2-Diacyl-sn-glycerol (dihexadec-9-enoyl, n-C16:1) + ATP => 1,2-dihexadec-9-enoyl-sn-glycerol 3-phosphate + ADP + H+  (cytosol)
   Genes: B21_03874

53. Phosphatidylglycerol synthase (n-C16:1), EC 2.7.8.5
   CDP-1,2-dihexadec-9-enoylglycerol + Glycerol 3-phosphate => CMP + Phosphatidylglycerophosphate (dihexadec-9-enoyl, n-C16:1) + H+  (cytosol)
   Genes: B21_01866

54. phosphatidylglycerol phosphate phosphatase (n-C16:1), EC 3.1.3.27
   H2O + Phosphatidylglycerophosphate (dihexadec-9-enoyl, n-C16:1) => Phosphatidylglycerol (dihexadec-9-enoyl, n-C16:1) + Phosphate  (cytosol)
   Genes: B21_01266 or B21_00370

55. cyclopropane fatty acid synthase (Phosphatidylglycerol, n-C16:0), EC 2.1.1.79
   2 S-Adenosyl-L-methionine + Phosphatidylglycerol (dihexadec-9-enoyl, n-C16:1) => cyclopropane phosphatidylglycerol (dihexadec-9,10-cyclo-anoyl, n-C16:0 cyclo) + 2 S-Adenosyl-L-homocysteine + 2 H+  (cytosol)
   Genes: B21_01622

56. Lysophospholipase L2 (acyltransferase, 2-acyl-glycerophosphoethanolamine, n-C16:1)
   Phosphatidylglycerol (dihexadec-9-enoyl, n-C16:1) + 2-Acyl-sn-glycero-3-phosphoethanolamine (n-C16:1) => acyl phosphatidylglycerol (n-C16:1) + sn-Glycero-3-phosphoethanolamine  (cytosol)
   Genes: B21_03653

57. Lysophospholipase L2 (acyltransferase, 2-acyl-glycerophosphoglycerol, n-C16:1)
   2-Acyl-sn-glycero-3-phosphoglycerol (n-C16:1) + Phosphatidylglycerol (dihexadec-9-enoyl, n-C16:1) => acyl phosphatidylglycerol (n-C16:1) + Glycerophosphoglycerol  (cytosol)
   Genes: B21_03653

58. Phosphatidylserine syntase (n-C16:1), EC 2.7.8.8
   L-Serine + CDP-1,2-dihexadec-9-enoylglycerol => phosphatidylserine (dihexadec-9-enoyl, n-C16:1) + CMP + H+  (cytosol)
   Genes: B21_02443

59. Phosphatidylserine decarboxylase (n-C16:1), EC 4.1.1.65
   phosphatidylserine (dihexadec-9-enoyl, n-C16:1) + H+ => CO2 + phosphatidylethanolamine (dihexadec-9enoyl, n-C16:1)  (cytosol)
   Genes: B21_03992

60. cyclopropane fatty acid synthase (Phosphatidylethanolamine, n-C16:0), EC 2.1.1.79
   2 S-Adenosyl-L-methionine + phosphatidylethanolamine (dihexadec-9enoyl, n-C16:1) => cyclopropane phosphatidylethanolamine (dihexadec-9,10-cyclo-anoyl, n-C16:0 cyclo) + 2 S-Adenosyl-L-homocysteine + 2 H+  (cytosol)
   Genes: B21_01622

61. acyl-phosphate:glycerol-3-phosphate acyltransferase (C18:0)
   Octadecanoyl-phosphate (n-C18:0) + Glycerol 3-phosphate => H+ + 1-octadecanoyl-sn-glycerol 3-phosphate + Phosphate  (cytosol)
   Genes: B21_02879

62. 1-octadecanoyl-sn-glycerol 3-phosphate O-acyltransferase (n-C18:0), EC 2.3.1.51
   1-octadecanoyl-sn-glycerol 3-phosphate + Octadecanoyl-ACP (n-C18:0ACP) => acyl carrier protein + 1,2-dioctadecanoyl-sn-glycerol 3-phosphate  (cytosol)
   Genes: B21_02840

63. CDP-diacylglycerol synthetase (n-C18:0), EC 2.7.7.41
   1,2-dioctadecanoyl-sn-glycerol 3-phosphate + CTP + H+ => CDP-1,2-dioctadecanoylglycerol + Diphosphate  (cytosol)
   Genes: B21_00172

64. CDP-Diacylglycerol pyrophostatase (n-C18:0), EC 3.6.1.26
   H2O + CDP-1,2-dioctadecanoylglycerol => CMP + 1,2-dioctadecanoyl-sn-glycerol 3-phosphate + 2 H+  (cytosol)
   Genes: B21_03752

65. Phosphatidate phosphatase (n-C18:0)
   H2O + 1,2-dioctadecanoyl-sn-glycerol 3-phosphate => 1,2-Diacyl-sn-glycerol (dioctadecanoyl, n-C18:0) + Phosphate  (cytosol)
   Genes: B21_01266

66. diacylglycerol kinase (n-C18:0)
   ATP + 1,2-Diacyl-sn-glycerol (dioctadecanoyl, n-C18:0) => 1,2-dioctadecanoyl-sn-glycerol 3-phosphate + ADP + H+  (cytosol)
   Genes: B21_03874

67. Phosphatidylglycerol synthase (n-C18:0), EC 2.7.8.5
   CDP-1,2-dioctadecanoylglycerol + Glycerol 3-phosphate => CMP + Phosphatidylglycerophosphate (dioctadecanoyl, n-C18:0) + H+  (cytosol)
   Genes: B21_01866

68. phosphatidylglycerol phosphate phosphatase (n-C18:0), EC 3.1.3.27
   H2O + Phosphatidylglycerophosphate (dioctadecanoyl, n-C18:0) => Phosphatidylglycerol (dioctadecanoyl, n-C18:0) + Phosphate  (cytosol)
   Genes: B21_00370 or B21_01266

69. Lysophospholipase L2 (acyltransferase, 2-acyl-glycerophosphoethanolamine, n-C18:0)
   Phosphatidylglycerol (dioctadecanoyl, n-C18:0) + 2-Acyl-sn-glycero-3-phosphoethanolamine (n-C18:0) => sn-Glycero-3-phosphoethanolamine + acyl phosphatidylglycerol (n-C18:0)  (cytosol)
   Genes: B21_03653

70. Lysophospholipase L2 (acyltransferase, 2-acyl-glycerophosphoglycerol, n-C18:0)
   2-Acyl-sn-glycero-3-phosphoglycerol (n-C18:0) + Phosphatidylglycerol (dioctadecanoyl, n-C18:0) => Glycerophosphoglycerol + acyl phosphatidylglycerol (n-C18:0)  (cytosol)
   Genes: B21_03653

71. Phosphatidylserine syntase (n-C18:0), EC 2.7.8.8
   CDP-1,2-dioctadecanoylglycerol + L-Serine => phosphatidylserine (dioctadecanoyl, n-C18:0) + H+ + CMP  (cytosol)
   Genes: B21_02443

72. Phosphatidylserine decarboxylase (n-C18:0), EC 4.1.1.65
   phosphatidylserine (dioctadecanoyl, n-C18:0) + H+ => CO2 + phosphatidylethanolamine (dioctadecanoyl, n-C18:0)  (cytosol)
   Genes: B21_03992

73. acyl-phosphate:glycerol-3-phosphate acyltransferase (C18:1)
   Glycerol 3-phosphate + Octadecanoyl-phosphate (n-C18:1) => 1-octadec-11-enoyl-sn-glycerol 3-phosphate + H+ + Phosphate  (cytosol)
   Genes: B21_02879

74. 1-octadec-7-enoyl-sn-glycerol 3-phosphate O-acyltransferase (n-C18:1), EC 2.3.1.51
   1-octadec-11-enoyl-sn-glycerol 3-phosphate + cis-octadec-11-enoyl-[acyl-carrier protein] (n-C18:1) => acyl carrier protein + 1,2-dioctadec-11-enoyl-sn-glycerol 3-phosphate  (cytosol)
   Genes: B21_02840

75. CDP-diacylglycerol synthetase (n-C18:1), EC 2.7.7.41
   1,2-dioctadec-11-enoyl-sn-glycerol 3-phosphate + CTP + H+ => Diphosphate + CDP-1,2-dioctadec-11-enoylglycerol  (cytosol)
   Genes: B21_00172

76. CDP-Diacylglycerol pyrophostatase (n-C18:1), EC 3.6.1.26
   H2O + CDP-1,2-dioctadec-11-enoylglycerol => CMP + 1,2-dioctadec-11-enoyl-sn-glycerol 3-phosphate + 2 H+  (cytosol)
   Genes: B21_03752

77. Phosphatidate phosphatase (n-C18:1)
   H2O + 1,2-dioctadec-11-enoyl-sn-glycerol 3-phosphate => 1,2-Diacyl-sn-glycerol (dioctadec-11-enoyl, n-C18:1) + Phosphate  (cytosol)
   Genes: B21_01266

78. diacylglycerol kinase (n-C18:1)
   1,2-Diacyl-sn-glycerol (dioctadec-11-enoyl, n-C18:1) + ATP => 1,2-dioctadec-11-enoyl-sn-glycerol 3-phosphate + ADP + H+  (cytosol)
   Genes: B21_03874

79. Phosphatidylglycerol synthase (n-C18:1), EC 2.7.8.5
   Glycerol 3-phosphate + CDP-1,2-dioctadec-11-enoylglycerol => CMP + Phosphatidylglycerophosphate (dioctadec-11-enoyl, n-C18:1) + H+  (cytosol)
   Genes: B21_01866

80. phosphatidylglycerol phosphate phosphatase (n-C18:1), EC 3.1.3.27
   H2O + Phosphatidylglycerophosphate (dioctadec-11-enoyl, n-C18:1) => Phosphatidylglycerol (dioctadec-11-enoyl, n-C18:1) + Phosphate  (cytosol)
   Genes: B21_01266 or B21_00370

81. cyclopropane fatty acid synthase (Phosphatidylglycerol, n-C18:0), EC 2.1.1.79
   2 S-Adenosyl-L-methionine + Phosphatidylglycerol (dioctadec-11-enoyl, n-C18:1) => cyclopropane phosphatidylglycerol (dioctadec-11,12-cyclo-anoyl, n-C18:0 cyclo) + 2 S-Adenosyl-L-homocysteine + 2 H+  (cytosol)
   Genes: B21_01622

82. Lysophospholipase L2 (acyltransferase, 2-acyl-glycerophosphoethanolamine, n-C18:1)
   2-Acyl-sn-glycero-3-phosphoethanolamine (n-C18:1) + Phosphatidylglycerol (dioctadec-11-enoyl, n-C18:1) => sn-Glycero-3-phosphoethanolamine + acyl phosphatidylglycerol (n-C18:1)  (cytosol)
   Genes: B21_03653

83. Lysophospholipase L2 (acyltransferase, 2-acyl-glycerophosphoglycerol, n-C18:1)
   Phosphatidylglycerol (dioctadec-11-enoyl, n-C18:1) + 2-Acyl-sn-glycero-3-phosphoglycerol (n-C18:1) => Glycerophosphoglycerol + acyl phosphatidylglycerol (n-C18:1)  (cytosol)
   Genes: B21_03653

84. Phosphatidylserine syntase (n-C18:1), EC 2.7.8.8
   L-Serine + CDP-1,2-dioctadec-11-enoylglycerol => CMP + phosphatidylserine (dioctadec-11-enoyl, n-C18:1) + H+  (cytosol)
   Genes: B21_02443

85. Phosphatidylserine decarboxylase (n-C18:1), EC 4.1.1.65
   phosphatidylserine (dioctadec-11-enoyl, n-C18:1) + H+ => phosphatidylethanolamine (dioctadec-11-enoyl, n-C18:1) + CO2  (cytosol)
   Genes: B21_03992

86. cyclopropane fatty acid synthase (Phosphatidylethanolamine, n-C18:0), EC 2.1.1.79
   phosphatidylethanolamine (dioctadec-11-enoyl, n-C18:1) + 2 S-Adenosyl-L-methionine => cyclopropane phosphatidylethanolamine (dioctadec-11,12-cyclo-anoyl, n-C18:0 cyclo) + 2 S-Adenosyl-L-homocysteine + 2 H+  (cytosol)
   Genes: B21_01622

87. glycerol-3-phosphate acyltransferase (C12:0), EC 2.3.1.15
   Dodecanoyl-ACP (n-C12:0ACP) + Glycerol 3-phosphate => acyl carrier protein + 1-dodecanoyl-sn-glycerol 3-phosphate  (cytosol)
   Genes: B21_01098 and B21_03873

88. glycerol-3-phosphate acyltransferase (C14:0), EC 2.3.1.15
   Myristoyl-ACP (n-C14:0ACP) + Glycerol 3-phosphate => 1-tetradecanoyl-sn-glycerol 3-phosphate + acyl carrier protein  (cytosol)
   Genes: B21_01098 and B21_03873

89. glycerol-3-phosphate acyltransferase (C14:1), EC 2.3.1.15
   cis-tetradec-7-enoyl-[acyl-carrier protein] (n-C14:1) + Glycerol 3-phosphate => 1-tetradec-7-enoyl-sn-glycerol 3-phosphate + acyl carrier protein  (cytosol)
   Genes: B21_01098 and B21_03873

90. glycerol-3-phosphate acyltransferase (C16:0), EC 2.3.1.15
   Glycerol 3-phosphate + Palmitoyl-ACP (n-C16:0ACP) => acyl carrier protein + 1-hexadecanoyl-sn-glycerol 3-phosphate  (cytosol)
   Genes: B21_01098 and B21_03873

91. glycerol-3-phosphate acyltransferase (C16:1), EC 2.3.1.15
   cis-hexadec-9-enoyl-[acyl-carrier protein] (n-C16:1) + Glycerol 3-phosphate => 1-hexadec-9-enoyl-sn-glycerol 3-phosphate + acyl carrier protein  (cytosol)
   Genes: B21_01098 and B21_03873

92. glycerol-3-phosphate acyltransferase (C18:0), EC 2.3.1.15
   Glycerol 3-phosphate + Octadecanoyl-ACP (n-C18:0ACP) => 1-octadecanoyl-sn-glycerol 3-phosphate + acyl carrier protein  (cytosol)
   Genes: B21_01098 and B21_03873

93. glycerol-3-phosphate acyltransferase (C18:1), EC 2.3.1.15
   cis-octadec-11-enoyl-[acyl-carrier protein] (n-C18:1) + Glycerol 3-phosphate => acyl carrier protein + 1-octadec-11-enoyl-sn-glycerol 3-phosphate  (cytosol)
   Genes: B21_01098 and B21_03873

94. Phosphatidylserine syntase (n-C14:0)
   L-Serine + CDP-1,2-ditetradecanoylglycerol => H+ + phosphatidylserine (ditetradecanoyl, n-C14:0) + CMP  (cytosol)
   Genes: B21_02443

95. Phosphatidylserine decarboxylase (n-C14:0)
   H+ + phosphatidylserine (ditetradecanoyl, n-C14:0) => CO2 + phosphatidylethanolamine (ditetradecanoyl, n-C14:0)  (cytosol)
   Genes: B21_03992

96. Lysophospholipase L2 (acyltransferase, 2-acyl-glycerophosphoglycerol, n-C12:0)
   Phosphatidylglycerol (didodecanoyl, n-C12:0) + 2-Acyl-sn-glycero-3-phosphoglycerol (n-C12:0) => acyl phosphatidylglycerol (n-C12:0) + Glycerophosphoglycerol  (cytosol)
   Genes: B21_03653

97. Phosphatidylserine syntase (n-C12:0), EC 2.7.8.8
   L-Serine + CDP-1,2-didodecanoylglycerol => CMP + phosphatidylserine (didodecanoyl, n-C12:0) + H+  (cytosol)
   Genes: B21_02443

98. Phosphatidylserine decarboxylase (n-C12:0), EC 4.1.1.65
   phosphatidylserine (didodecanoyl, n-C12:0) + H+ => phosphatidylethanolamine (didodecanoyl, n-C12:0) + CO2  (cytosol)
   Genes: B21_03992

99. acylphosphatase (C12:0)
   H2O + Dodecanoly-phosphate (n-C12:0) => Dodecanoate (n-C12:0) + 2 H+ + Phosphate  (cytosol)
   Genes: B21_00979

100. 2-acyl-glycerophospho-ethanolamine acyltransferase (n-C12:0)
   Dodecanoate (n-C12:0) + 2-Acyl-sn-glycero-3-phosphoethanolamine (n-C12:0) + ATP => phosphatidylethanolamine (didodecanoyl, n-C12:0) + Diphosphate + AMP  (cytosol)
   Genes: B21_02645

101. 2-acyl-glycerophospho-glycerol acyltransferase (n-C12:0)
   Dodecanoate (n-C12:0) + 2-Acyl-sn-glycero-3-phosphoglycerol (n-C12:0) + ATP => Phosphatidylglycerol (didodecanoyl, n-C12:0) + Diphosphate + AMP  (cytosol)
   Genes: B21_02645

102. acyl-(acyl carrier protein):phosphate acyltransferase (C14:0)
   Myristoyl-ACP (n-C14:0ACP) + H+ + Phosphate => Tetradecanoyl-phosphate (n-C14:0) + acyl carrier protein  (cytosol)
   Genes: B21_01098 and B21_01094

103. acylphosphatase (C14:0)
   H2O + Tetradecanoyl-phosphate (n-C14:0) => 2 H+ + tetradecanoate (n-C14:0) + Phosphate  (cytosol)
   Genes: B21_00979

104. 2-acyl-glycerophospho-ethanolamine acyltransferase (n-C14:0)
   2-Acyl-sn-glycero-3-phosphoethanolamine (n-C14:0) + ATP + tetradecanoate (n-C14:0) => Diphosphate + phosphatidylethanolamine (ditetradecanoyl, n-C14:0) + AMP  (cytosol)
   Genes: B21_02645

105. 2-acyl-glycerophospho-glycerol acyltransferase (n-C14:0)
   2-Acyl-sn-glycero-3-phosphoglycerol (n-C14:0) + ATP + tetradecanoate (n-C14:0) => Diphosphate + AMP + Phosphatidylglycerol (ditetradecanoyl, n-C14:0)  (cytosol)
   Genes: B21_02645

106. acyl-(acyl carrier protein):phosphate acyltransferase (C14:1)
   cis-tetradec-7-enoyl-[acyl-carrier protein] (n-C14:1) + H+ + Phosphate => acyl carrier protein + Tetradecanoyl-phosphate (n-C14:1)  (cytosol)
   Genes: B21_01098 and B21_01094

107. acylphosphatase (C14:1)
   H2O + Tetradecanoyl-phosphate (n-C14:1) => tetradecenoate (n-C14:1) + 2 H+ + Phosphate  (cytosol)
   Genes: B21_00979

108. 2-acyl-glycerophospho-ethanolamine acyltransferase (n-C14:1)
   tetradecenoate (n-C14:1) + 2-Acyl-sn-glycero-3-phosphoethanolamine (n-C14:1) + ATP => Diphosphate + AMP + phosphatidylethanolamine (ditetradec-7-enoyl, n-C14:1)  (cytosol)
   Genes: B21_02645

109. 2-acyl-glycerophospho-glycerol acyltransferase (n-C14:1)
   tetradecenoate (n-C14:1) + ATP + 2-Acyl-sn-glycero-3-phosphoglycerol (n-C14:1) => Phosphatidylglycerol (ditetradec-7-enoyl, n-C14:1) + Diphosphate + AMP  (cytosol)
   Genes: B21_02645

110. acyl-(acyl carrier protein):phosphate acyltransferase (C16:0)
   Palmitoyl-ACP (n-C16:0ACP) + H+ + Phosphate => Hexadecanoyl-phosphate (n-C16:0) + acyl carrier protein  (cytosol)
   Genes: B21_01098 and B21_01094

111. acylphosphatase (C16:0)
   Hexadecanoyl-phosphate (n-C16:0) + H2O => 2 H+ + Phosphate + Hexadecanoate (n-C16:0)  (cytosol)
   Genes: B21_00979

112. 2-acyl-glycerophospho-ethanolamine acyltransferase (n-C16:0), EC 2.3.1.40
   ATP + 2-Acyl-sn-glycero-3-phosphoethanolamine (n-C16:0) + Hexadecanoate (n-C16:0) => phosphatidylethanolamine (dihexadecanoyl, n-C16:0) + AMP + Diphosphate  (cytosol)
   Genes: B21_02645

113. 2-acyl-glycerophospho-glycerol acyltransferase (n-C16:0)
   ATP + 2-Acyl-sn-glycero-3-phosphoglycerol (n-C16:0) + Hexadecanoate (n-C16:0) => Phosphatidylglycerol (dihexadecanoyl, n-C16:0) + Diphosphate + AMP  (cytosol)
   Genes: B21_02645

114. acyl-(acyl carrier protein):phosphate acyltransferase (C16:1)
   cis-hexadec-9-enoyl-[acyl-carrier protein] (n-C16:1) + H+ + Phosphate => acyl carrier protein + Hexadecanoyl-phosphate (n-C16:1)  (cytosol)
   Genes: B21_01098 and B21_01094

115. acylphosphatase (C16:1)
   H2O + Hexadecanoyl-phosphate (n-C16:1) => Hexadecenoate (n-C16:1) + 2 H+ + Phosphate  (cytosol)
   Genes: B21_00979

116. 2-acyl-glycerophospho-ethanolamine acyltransferase (n-C16:1)
   Hexadecenoate (n-C16:1) + 2-Acyl-sn-glycero-3-phosphoethanolamine (n-C16:1) + ATP => AMP + Diphosphate + phosphatidylethanolamine (dihexadec-9enoyl, n-C16:1)  (cytosol)
   Genes: B21_02645

117. 2-acyl-glycerophospho-glycerol acyltransferase (n-C16:1)
   Hexadecenoate (n-C16:1) + 2-Acyl-sn-glycero-3-phosphoglycerol (n-C16:1) + ATP => Diphosphate + Phosphatidylglycerol (dihexadec-9-enoyl, n-C16:1) + AMP  (cytosol)
   Genes: B21_02645

118. acyl-(acyl carrier protein):phosphate acyltransferase (C18:0)
   Octadecanoyl-ACP (n-C18:0ACP) + H+ + Phosphate => Octadecanoyl-phosphate (n-C18:0) + acyl carrier protein  (cytosol)
   Genes: B21_01098 and B21_01094

119. acylphosphatase (C18:0)
   Octadecanoyl-phosphate (n-C18:0) + H2O => octadecanoate (n-C18:0) + 2 H+ + Phosphate  (cytosol)
   Genes: B21_00979

120. 2-acyl-glycerophospho-ethanolamine acyltransferase (n-C18:0), EC 2.3.1.40
   octadecanoate (n-C18:0) + ATP + 2-Acyl-sn-glycero-3-phosphoethanolamine (n-C18:0) => phosphatidylethanolamine (dioctadecanoyl, n-C18:0) + AMP + Diphosphate  (cytosol)
   Genes: B21_02645

121. 2-acyl-glycerophospho-glycerol acyltransferase (n-C18:0)
   octadecanoate (n-C18:0) + 2-Acyl-sn-glycero-3-phosphoglycerol (n-C18:0) + ATP => Phosphatidylglycerol (dioctadecanoyl, n-C18:0) + Diphosphate + AMP  (cytosol)
   Genes: B21_02645

122. acyl-(acyl carrier protein):phosphate acyltransferase (C18:1)
   cis-octadec-11-enoyl-[acyl-carrier protein] (n-C18:1) + H+ + Phosphate => acyl carrier protein + Octadecanoyl-phosphate (n-C18:1)  (cytosol)
   Genes: B21_01098 and B21_01094

123. acylphosphatase (C18:1)
   H2O + Octadecanoyl-phosphate (n-C18:1) => octadecenoate (n-C18:1) + 2 H+ + Phosphate  (cytosol)
   Genes: B21_00979

124. 2-acyl-glycerophospho-ethanolamine acyltransferase (n-C18:1)
   2-Acyl-sn-glycero-3-phosphoethanolamine (n-C18:1) + octadecenoate (n-C18:1) + ATP => phosphatidylethanolamine (dioctadec-11-enoyl, n-C18:1) + Diphosphate + AMP  (cytosol)
   Genes: B21_02645